Cardiolipin Biosynthesis CL(14:1(9Z)/14:1(9Z)/18:1(9Z)/20:0) (PW010671)

Organism: Saccharomyces cerevisiae S288C
Source: YMDB

Proteins:
Probable 1-acyl-sn-glycerol-3-phosphate acyltransferase (SLC1, YDL052C, P33333); Glycerol-3-phosphate O-acyltransferase 1 (GPT1, YBL011W, P32784); Glycerol-3-phosphate O-acyltransferase 2 (GPT2, YKR067W, P36148); Lysophospholipid acyltransferase (ALE1, YOR175C, Q08548); CDP-diacylglycerol--glycerol-3-phosphate 3-phosphatidyltransferase (PGS1, YCL004W, P25578); Phosphatidate cytidylyltransferase (CDS1, YBR029C, P38221); Cardiolipin synthase (CRD1, YDL142C, Q07560); Lipase 5 (TGL5, YOR081C, Q12043); Lipase 4 (TGL4, YKR089C, P36165); Phosphatidylglycerophosphatase GEP4, mitochondrial (GEP4, YHR100C, P38812); Taz1p (N1NWI7); Cld1p (N1P9W4); Mitochondrial distribution and morphology protein 35 (MDM35, YKL053C-A, O60200); Mitochondrial distribution and morphology protein 10 (MDM10, YAL010C, P18409); Maintenance of mitochondrial morphology protein 1 (MMM1, YLL006W, P41800); Mitochondrial distribution and morphology protein 34 (MDM34, YGL219C, P53083); Phosphatidate cytidylyltransferase, mitochondrial (TAM41, YGR046W, P53230); Protein UPS1, mitochondrial (UPS1, YLR193C, Q05776); Lysophosphatidic acid:oleoyl-CoA acyltransferase 1 (LOA1, YPR139C, Q06508); Mitochondrial distribution and morphology protein 12 (MDM12, YOL009C, Q92328)

Metabolites:
Coenzyme A; Glycerol 3-phosphate; Pyrophosphate; LPA(16:0/0:0); Cytidine triphosphate; Palmityl-CoA; Dihydroxyacetone phosphate; Cytidine monophosphate; NADPH; NADP; hexadec-2-enoyl-CoA; palmitoyl-CoA; hydron; water; phosphate; PA(16:0/16:1(9Z)); CL(14:1(9Z)/14:1(9Z)/18:1(9Z)/20:0); 1-MLCL(0:0/16:0/16:0/16:0); 2-MLCL(16:0/16:0/16:0/0:0); CDP-DG(14:1(9Z)/14:1(9Z)); CDP-DG(18:1(9Z)/20:0); PA(14:1(9Z)/14:1(9Z)); PGP(16:0/16:0); PG(16:0/16:0); Glycerone phosphate

Reactions of these enzymes among the pathway's metabolites:
1. PA(14:1(9Z)/14:1(9Z)) + Hydrogen Ion + Cytidine triphosphate => Pyrophosphate + CDP-DG(14:1(9Z)/14:1(9Z)); enzyme: Phosphatidate cytidylyltransferase (CDS1), Phosphatidate cytidylyltransferase, mitochondrial (TAM41)
2. CDP-DG(14:1(9Z)/14:1(9Z)) + Glycerol 3-phosphate => PGP(16:0/16:0) + Hydrogen Ion + Cytidine monophosphate; enzyme: CDP-diacylglycerol--glycerol-3-phosphate 3-phosphatidyltransferase (PGS1)
3. PGP(16:0/16:0) + water => phosphate + PG(16:0/16:0); enzyme: Phosphatidylglycerophosphatase GEP4, mitochondrial (GEP4)
4. PG(16:0/16:0) + CDP-DG(18:1(9Z)/20:0) => Cytidine monophosphate + Hydrogen Ion + CL(14:1(9Z)/14:1(9Z)/18:1(9Z)/20:0); enzyme: Cardiolipin synthase (CRD1)
5. CL(14:1(9Z)/14:1(9Z)/18:1(9Z)/20:0) => 1-MLCL(0:0/16:0/16:0/16:0); enzyme: Cld1p (N1P9W4)
6. 2-MLCL(16:0/16:0/16:0/0:0) => CL(14:1(9Z)/14:1(9Z)/18:1(9Z)/20:0); enzyme: Taz1p (N1NWI7)